# Cardiolipin Biosynthesis CL(15:0/15:0/18:0/22:1(13Z)) (SMP0097713, PW098736)

Organism: Drosophila melanogaster
Category: Metabolite Pathway / Metabolic

## Summary
Cardiolipin (CL) is an important component of the inner mitochondrial membrane where it constitutes about 20% of the total lipid composition. It is essential for the optimal function of numerous enzymes that are involved in mitochondrial energy metabolism (Wikipedia). Cardiolipin biosynthesis occurs mainly in the mitochondria, but there also exists an alternative synthesis route for CDP-diacylglycerol that takes place in the endoplasmic reticulum. This second route may supplement this pathway. All membrane-localized enzymes are coloured dark green in the image. First, dihydroxyacetone phosphate (or glycerone phosphate) from glycolysis is used by the cytosolic enzyme glycerol-3-phosphate dehydrogenase [NAD(+)] to synthesize sn-glycerol 3-phosphate. Second, the mitochondrial outer membrane enzyme glycerol-3-phosphate acyltransferase esterifies an acyl-group to the sn-1 position of sn-glycerol 3-phosphate to form 1-acyl-sn-glycerol 3-phosphate (lysophosphatidic acid or LPA). Third, the enzyme 1-acyl-sn-glycerol-3-phosphate acyltransferase converts LPA into phosphatidic acid (PA or 1,2-diacyl-sn-glycerol 3-phosphate) by esterifying an acyl-group to the sn-2 position of the glycerol backbone. PA is then transferred to the inner mitochondrial membrane to continue cardiolipin synthesis. Fourth, magnesium-dependent phosphatidate cytidylyltransferase catalyzes the conversion of PA into CDP-diacylglycerol. Fifth, CDP-diacylglycerol--glycerol-3-phosphate 3-phosphatidyltransferase synthesizes phosphatidylglycerophosphate (PGP). Sixth, phosphatidylglycerophosphatase and protein-tyrosine phosphatase dephosphorylates PGP to form phosphatidylglycerol (PG). Last, cardiolipin synthase catalyzes the synthesis of cardiolipin by transferring a phosphatidyl group from a second CDP-diacylglycerol to PG. It requires a divalent metal cation cofactor.

## Proteins
Phosphatidate cytidylyltransferase (CdsA-RA, B6IDT4); BcDNA.GH07066 (mino, Q9Y137); 1-acyl-sn-glycerol-3-phosphate acyltransferase (Agpat1, Q9VYJ4); Glycerol-3-phosphate dehydrogenase [NAD(+)], cytoplasmic (Gpdh, Q9VML0); CDP-diacylglycerol--glycerol-3-phosphate 3-phosphatidyltransferase (PL D, Q9VE36); Phosphatidylglycerophosphatase and protein-tyrosine phosphatase 1 (PTPMT1, Q9VCI6); Probable cardiolipin synthase (CMP-forming) (CLS, Q9VBN4)

## Metabolites
CDP-DG(15:0/15:0); CDP-DG(18:0/22:1(13Z)); CL(15:0/15:0/18:0/22:1(13Z)); Coenzyme A; Cytidine monophosphate; Cytidine triphosphate; Dihydroxyacetone phosphate; Glycerol 3-phosphate; Hydrogen Ion; LPA(15:0/0:0); NAD; NADH; PA(15:0/15:0); PG(15:0/15:0); PGP(15:0/15:0); Pentadecanoyl-CoA; Phosphate; Pyrophosphate; Water

## Steps
1. NADH + Dihydroxyacetone phosphate + Hydrogen Ion => NAD + Glycerol 3-phosphate; catalyst: Glycerol-3-phosphate dehydrogenase [NAD(+)], cytoplasmic (Gpdh)
2. Pentadecanoyl-CoA + Glycerol 3-phosphate => Coenzyme A + LPA(15:0/0:0); catalyst: BcDNA.GH07066 (mino)
3. Pentadecanoyl-CoA + LPA(15:0/0:0) => Coenzyme A + PA(15:0/15:0); catalyst: 1-acyl-sn-glycerol-3-phosphate acyltransferase (Agpat1)
4. Transport: PA(15:0/15:0) [Mitochondrial Outer Membrane] => PA(15:0/15:0) [Mitochondrial Inner Membrane]
5. Cytidine triphosphate + PA(15:0/15:0) => CDP-DG(15:0/15:0) + Pyrophosphate; catalyst: Phosphatidate cytidylyltransferase (CdsA-RA); EC 2.7.7.41
6. CDP-DG(15:0/15:0) + Glycerol 3-phosphate => Cytidine monophosphate + PGP(15:0/15:0); catalyst: CDP-diacylglycerol--glycerol-3-phosphate 3-phosphatidyltransferase (PL D); EC 2.7.8.5
7. Water + PGP(15:0/15:0) => PG(15:0/15:0) + Phosphate; catalyst: Phosphatidylglycerophosphatase and protein-tyrosine phosphatase 1 (PTPMT1)
8. CDP-DG(18:0/22:1(13Z)) + PG(15:0/15:0) => Cytidine monophosphate + CL(15:0/15:0/18:0/22:1(13Z)); catalyst: Probable cardiolipin synthase (CMP-forming) (CLS)

## Linked pathways
Glycolysis via Dihydroxyacetone phosphate

## References
PMID 21676256, PMID 22409430, PMID 21985965, PMID 10731132, PMID 12537568, PMID 12537572